# Cardiolipin Biosynthesis CL(16:1(9Z)/18:0/18:1(11Z)/18:3(6Z,9Z,12Z)) (SMP0084034, PW085052)

Organism: Caenorhabditis elegans
Category: Metabolite Pathway / Metabolic

## Summary
Cardiolipin (CL) is an important component of the inner mitochondrial membrane where it constitutes about 20% of the total lipid composition. It is essential for the optimal function of numerous enzymes that are involved in mitochondrial energy metabolism (Wikipedia). Cardiolipin biosynthesis occurs mainly in the mitochondria, but there also exists an alternative synthesis route for CDP-diacylglycerol that takes place in the endoplasmic reticulum. This second route may supplement this pathway. All membrane-localized enzymes are coloured dark green in the image. First, dihydroxyacetone phosphate (or glycerone phosphate) from glycolysis is used by the cytosolic enzyme glycerol-3-phosphate dehydrogenase [NAD(+)] to synthesize sn-glycerol 3-phosphate. Second, the mitochondrial outer membrane enzyme glycerol-3-phosphate acyltransferase esterifies an acyl-group to the sn-1 position of sn-glycerol 3-phosphate to form 1-acyl-sn-glycerol 3-phosphate (lysophosphatidic acid or LPA). Third, the enzyme 1-acyl-sn-glycerol-3-phosphate acyltransferase converts LPA into phosphatidic acid (PA or 1,2-diacyl-sn-glycerol 3-phosphate) by esterifying an acyl-group to the sn-2 position of the glycerol backbone. PA is then transferred to the inner mitochondrial membrane to continue cardiolipin synthesis. Fourth, magnesium-dependent phosphatidate cytidylyltransferase catalyzes the conversion of PA into CDP-diacylglycerol. Fifth, CDP-diacylglycerol--glycerol-3-phosphate 3-phosphatidyltransferase synthesizes phosphatidylglycerophosphate (PGP). Sixth, phosphatidylglycerophosphatase and protein-tyrosine phosphatase dephosphorylates PGP to form phosphatidylglycerol (PG). Last, cardiolipin synthase catalyzes the synthesis of cardiolipin by transferring a phosphatidyl group from a second CDP-diacylglycerol to PG.

## Proteins
Probable glycerol-3-phosphate dehydrogenase 2 (gpdh-2, P34517); Probable cardiolipin synthase (CMP-forming) (crls-1, O01916); Uncharacterized protein (F13D11.3, Q19388); CDP-diacylglycerol--glycerol-3-phosphate 3-phosphatidyltransferase (pgs-1, Q9BL79); Phosphatidate cytidylyltransferase (cdgs-1, P53439); Putative 1-acyl-sn-glycerol-3-phosphate acyltransferase acl-1 (acl-1, Q93841); Probable glycerol-3-phosphate acyltransferase, mitochondrial (acl-6, Q22949)

## Metabolites
CDP-DG(16:1(9Z)/18:0); CDP-DG(18:1(11Z)/18:3(6Z,9Z,12Z)); CL(16:1(9Z)/18:0/18:1(11Z)/18:3(6Z,9Z,12Z)); Coenzyme A; Cytidine monophosphate; Cytidine triphosphate; Dihydroxyacetone phosphate; Glycerol 3-phosphate; Hydrogen Ion; LPA(16:1(9Z)/0:0); NAD; NADH; PA(16:1(9Z)/18:0); PG(16:1(9Z)/18:0); PGP(16:1(9Z)/18:0); Palmitoleyl-CoA; Phosphate; Pyrophosphate; Stearoyl-CoA; Water

## Reactions
1. NADH + Dihydroxyacetone phosphate + Hydrogen Ion => NAD + Glycerol 3-phosphate; enzyme: Glycerol-3-phosphate dehydrogenase [NAD(+)], cytoplasmic (gpdh-2)
2. Palmitoleyl-CoA + Glycerol 3-phosphate => Coenzyme A + LPA(16:1(9Z)/0:0); enzyme: Probable glycerol-3-phosphate acyltransferase, mitochondrial (acl-6)
3. Stearoyl-CoA + LPA(16:1(9Z)/0:0) => Coenzyme A + PA(16:1(9Z)/18:0); enzyme: Putative 1-acyl-sn-glycerol-3-phosphate acyltransferase acl-1 (acl-1)
4. Transport: PA(16:1(9Z)/18:0) [Mitochondrial Outer Membrane] => PA(16:1(9Z)/18:0) [Mitochondrial Inner Membrane]
5. PA(16:1(9Z)/18:0) + Cytidine triphosphate => Pyrophosphate + CDP-DG(16:1(9Z)/18:0); enzyme: Phosphatidate cytidylyltransferase (cdgs-1); EC 2.7.7.41
6. CDP-DG(16:1(9Z)/18:0) + Glycerol 3-phosphate => PGP(16:1(9Z)/18:0) + Cytidine monophosphate; enzyme: CDP-diacylglycerol--glycerol-3-phosphate 3-phosphatidyltransferase (pgs-1); EC 2.7.8.5
7. PGP(16:1(9Z)/18:0) + Water => PG(16:1(9Z)/18:0) + Phosphate; enzyme: Uncharacterized protein (F13D11.3)
8. PG(16:1(9Z)/18:0) + CDP-DG(18:1(11Z)/18:3(6Z,9Z,12Z)) => Cytidine monophosphate + CL(16:1(9Z)/18:0/18:1(11Z)/18:3(6Z,9Z,12Z)); enzyme: Probable cardiolipin synthase (CMP-forming) (crls-1)

## Linked pathways
Glycolysis via Dihydroxyacetone phosphate

## References
PMID 22409430, PMID 28978773, PMID 26121959, PMID 7906398, PMID 9851916, PMID 24449268